Glycolysis / Gluconeogenesis in Hungatella hathewayi DSM 13479
Subsystem of Clostridium hathewayi DSM 13479 (cgj-tang/MAMBO_MCMC_run), a genome-scale metabolic model of Hungatella hathewayi DSM 13479. It holds 26 reactions and 53 genes.
The model file names no subsystems; reactions are grouped by the subsystem or pathway that their identifiers have in BiGG, VMH, KEGG or MetaCyc, so a group may be only a fragment of its pathway.

reaction | equation | compartment | EC | gene rule | PMID
6PHBG: 6-phospho-beta-glucosidase | H2O + Salicin 6-phosphate → 2-(Hydroxymethyl)phenol + D-Glucose 6-phosphate | cytosol | 3.2.1.86 | g.26553.CDS.306 or g.26553.CDS.484 or g.26553.CDS.3136 | -
PGI: glucose-6-phosphate isomerase | D-Glucose 6-phosphate ⇌ D-Fructose 6-phosphate | cytosol | 5.3.1.9 | g.26553.CDS.3871 or g.26553.CDS.1995 | -
G6PI3: beta-D-Glucose 6-phosphate ketol-isomerase | beta-D-glucose 6-phosphate ⇌ D-Fructose 6-phosphate | cytosol | 5.3.1.9 | g.26553.CDS.1995 or g.26553.CDS.3871 | -
PFK: phosphofructokinase | ATP + D-Fructose 6-phosphate → ADP + D-Fructose 1,6-bisphosphate + H+ | cytosol | 2.7.1.11 | g.26553.CDS.4737 or g.26553.CDS.2831 or g.26553.CDS.2177 or g.26553.CDS.3586 | -
FBA: fructose-bisphosphate aldolase | D-Fructose 1,6-bisphosphate ⇌ Dihydroxyacetone phosphate + Glyceraldehyde 3-phosphate | cytosol | 4.1.2.13 | g.26553.CDS.904 or g.26553.CDS.1743 or g.26553.CDS.3829 or g.26553.CDS.770 or g.26553.CDS.2049 | -
TPI: triose-phosphate isomerase | Dihydroxyacetone phosphate ⇌ Glyceraldehyde 3-phosphate | cytosol | 5.3.1.1 | g.26553.CDS.3282 or g.26553.CDS.3507 or g.26553.CDS.2405 | -
GAPD: glyceraldehyde-3-phosphate dehydrogenase | Glyceraldehyde 3-phosphate + NAD+ + phosphate ⇌ 3-Phospho-D-glyceroyl phosphate + H+ + NADH | cytosol | 1.2.1.12 | g.26553.CDS.2697 | -
ACYP: acylphosphatase | 3-Phospho-D-glyceroyl phosphate + H2O → 3-Phospho-D-glycerate + H+ + phosphate | cytosol | 3.6.1.7 | g.26553.CDS.4763 | -
PGK: phosphoglycerate kinase | 3-Phospho-D-glycerate + ATP ⇌ 3-Phospho-D-glyceroyl phosphate + ADP | cytosol | 2.7.2.3 | g.26553.CDS.2871 or g.26553.CDS.3705 | -
DPGM: Diphosphoglyceromutase | 3-Phospho-D-glyceroyl phosphate ⇌ 2,3-bisphosphonato-D-glycerate(5-) + H+ | cytosol | 5.4.2.1 | g.26553.CDS.5858 or g.26553.CDS.567 | -
PGM: phosphoglycerate mutase | D-Glycerate 2-phosphate ⇌ 3-Phospho-D-glycerate | cytosol | 5.4.2.1 | g.26553.CDS.2919 or g.26553.CDS.1185 | -
FBP: fructose-bisphosphatase | D-Fructose 1,6-bisphosphate + H2O → D-Fructose 6-phosphate + phosphate | cytosol | 3.1.3.11 | g.26553.CDS.595 or g.26553.CDS.2979 or g.26553.CDS.5751 or g.26553.CDS.3529 | -
AB6PGH2: Arbutin 6-phosphate glucohydrolase | Arbutin 6-phosphate + H2O → beta-D-glucose 6-phosphate + Hydroquinone | cytosol | 3.2.1.86 | g.26553.CDS.306 or g.26553.CDS.484 or g.26553.CDS.3136 or g.26553.CDS.3136 or g.26553.CDS.306 or g.26553.CDS.484 | -
PGMT2: phosphoglucomutase | beta D-Glucose 1-phosphate ⇌ beta-D-glucose 6-phosphate | cytosol | 5.4.2.2 | g.26553.CDS.5179 or g.26553.CDS.5179 | -
ENO: enolase | D-Glycerate 2-phosphate ⇌ H2O + Phosphoenolpyruvate | cytosol | 4.2.1.11 | g.26553.CDS.6046 or g.26553.CDS.3737 | -
PYK: pyruvate kinase | ADP + H+ + Phosphoenolpyruvate → ATP + pyruvate | cytosol | 3.4.2.1 | g.26553.CDS.820 | -
LDH_L: L-lactate dehydrogenase | (S)-lactate + NAD+ ⇌ H+ + NADH + pyruvate | cytosol | 1.1.1.27 | g.26553.CDS.4388 or g.26553.CDS.1972 or g.26553.CDS.4388 or g.26553.CDS.1972 | -
GALM1r: aldose 1-epimerase (glucose), reversible | beta D-glucose ⇌ D-glucose | cytosol | 5.1.3.3 | g.26553.CDS.4237 or g.26553.CDS.3125 or g.26553.CDS.6110 or g.26553.CDS.4861 | -
HEX1: hexokinase (D-glucose:ATP) | ATP + D-glucose → ADP + D-Glucose 6-phosphate + H+ | cytosol | 1.1.1.35 | g.26553.CDS.1614 | -
GCCc: glycine-cleavage complex | Dihydrolipolprotein + NAD+ → H+ + Lipoylprotein + NADH | cytosol | 1.8.1.4 | g.26553.CDS.4933 or g.26553.CDS.4733 or (g.26553.CDS.4612 and Unknown) or (g.26553.CDS.4720 and g.26553.CDS.4612 and g.26553.CDS.4169) | -
GLCS1: glycogen synthase (ADPGlc) | ADP alpha-D-glucoside(2-) → ADP + Glycogen + H+ | cytosol | 2.4.1.21 | g.26553.CDS.1418 | -
GLCP: glycogen phosphorylase | Glycogen + phosphate → D-Glucose 1-phosphate | cytosol | - | g.26553.CDS.2980 or g.26553.CDS.1670 | -
GLGC: glucose-1-phosphate adenylyltransferase | ATP + D-Glucose 1-phosphate + H+ → ADP alpha-D-glucoside(2-) + Diphosphate | cytosol | 2.7.7.27 | (g.26553.CDS.1048 or g.26553.CDS.1920) and Unknown | -
HEXb: ATPD-glucose 6-phosphotransferase | ATP + beta D-glucose → ADP + beta-D-glucose 6-phosphate + H+ | cytosol | 2.7.1.1 | g.26553.CDS.1614 | -
PDHc: pyruvate dehydrogenase (dihydrolipoamide dehydrogenase) | dihydrolipoamide + NAD+ → H+ + lipoamide + NADH | cytosol | 1.8.1.4 | g.26553.CDS.4733 or g.26553.CDS.4933 or g.26553.CDS.2735 | -
PEPCK: Phosphoenolpyruvate carboxykinase (GTP) | GTP + Oxaloacetate → CO2 + GDP + Phosphoenolpyruvate | cytosol | 4.1.1.32 | g.26553.CDS.5585 | -

Genes: g.26553.CDS.306, g.26553.CDS.484, g.26553.CDS.3136, g.26553.CDS.4763, g.26553.CDS.5858, g.26553.CDS.567, g.26553.CDS.6046, g.26553.CDS.3737, g.26553.CDS.904, g.26553.CDS.1743, g.26553.CDS.3829, g.26553.CDS.770, g.26553.CDS.2049, g.26553.CDS.595, g.26553.CDS.2979, g.26553.CDS.5751, g.26553.CDS.3529, g.26553.CDS.1995, g.26553.CDS.3871, g.26553.CDS.4237, g.26553.CDS.3125, g.26553.CDS.6110, g.26553.CDS.4861, g.26553.CDS.2697, g.26553.CDS.4933, g.26553.CDS.4733, g.26553.CDS.4612, Unknown, g.26553.CDS.4720, g.26553.CDS.4169, g.26553.CDS.2980, g.26553.CDS.1670, g.26553.CDS.1418, g.26553.CDS.1048, g.26553.CDS.1920, g.26553.CDS.1614, g.26553.CDS.4388, g.26553.CDS.1972, g.26553.CDS.2735, g.26553.CDS.5585, g.26553.CDS.4737, g.26553.CDS.2831, g.26553.CDS.2177, g.26553.CDS.3586, g.26553.CDS.2871, g.26553.CDS.3705, g.26553.CDS.2919, g.26553.CDS.1185, g.26553.CDS.5179, g.26553.CDS.820, g.26553.CDS.3282, g.26553.CDS.3507, g.26553.CDS.2405